S29_minglc_871_04-11-2021 (andreas-wagner-uzh/community-assembly-2022): Pentose phosphate pathway
Organism: an organism or community that the file does not name
6 reactions.
The model file names no subsystems; reactions are grouped by the subsystem or pathway that their identifiers have in BiGG, VMH, KEGG or MetaCyc, so a group may be only a fragment of its pathway.

- Formaldehyde + ru5p-D → D-arabino-6-Phospho-hex-3-ulose in the cytosol. D-arabino-3-Hexulose 6-phosphate formaldehyde-lyase, no gene assigned.
- NAD + beta-D-Glucose ⇌ NADH + H+ + Gluconolactone in the cytosol. beta-D-Glucose:NAD+ 1-oxoreductase, no gene assigned.
- NADP + D-Glucose ⇌ NADPH + H+ + Gluconolactone in the cytosol. D-glucose:NADP+ 1-oxidoreductase, no gene assigned.
- 2ddg6p ⇌ Pyruvate + Glyceraldehyde3-phosphate in the cytosol. 2-dehydro-3-deoxy-D-gluconate-6-phosphate, no gene assigned.
- ribose-5-phosphate → Ribose 1-phosphate in the cytosol. D-Ribose 1,5-phosphomutase, no gene assigned.
- NADP + glcn ⇌ NADPH + H+ + 2dhguln in the cytosol. D-gluconate:NADP+ oxidoreductase, no gene assigned.